AGORA2 Escherichia coli P0305260 9: Nucleotide salvage pathway
Organism: Escherichia coli P0305260 9
4 reactions and 4 genes.

1. Adenine Phosphoribosyltransferase, EC 2.4.2.7, 2.4.2.8
   Adenine + 5-Phospho-alpha-D-ribose 1-diphosphate => AMP + Diphosphate  (cytosol)
   Genes: ECP03052609_RS02575

2. Guanine Phosphoribosyltransferase, EC 2.4.2.22, 2.4.2.7, 2.4.2.8
   Guanine + 5-Phospho-alpha-D-ribose 1-diphosphate => GMP + Diphosphate  (cytosol)
   Genes: ECP03052609_RS00575 or ECP03052609_RS01485

3. Hypoxanthine Phosphoribosyltransferase (Hypoxanthine), EC 2.4.2.8
   Hypoxanthine + 5-Phospho-alpha-D-ribose 1-diphosphate => IMP + Diphosphate  (cytosol)
   Genes: ECP03052609_RS00575

4. uracil phosphoribosyltransferase, EC 2.4.2.9
   5-Phospho-alpha-D-ribose 1-diphosphate + uracil => Diphosphate + UMP  (cytosol)
   Genes: ECP03052609_RS13600 and unknown gene

Genes: ECP03052609_RS02575, ECP03052609_RS00575, ECP03052609_RS01485, ECP03052609_RS13600